AGORA2 Cutibacterium acnes HL092PA1: Aminosugar metabolism
Organism: Cutibacterium acnes HL092PA1
15 reactions and 23 genes.

- N,N-diacetylchitobiose + Water <=> 2 N-acetyl-D-glucosamine in the cytosol. Hexosaminidase (EC 3.2.1.52), encoded by HMPREF9584_RS01140 or HMPREF9584_RS07630 or HMPREF9584_RS0111705 or WP_002525563.1. MetaNetX MNXR5635.
- CDPglucose => CDP-4-dehydro-6-deoxy-D-glucose + Water in the cytosol. CDPglucose 4,6-hydro-lyase (EC 4.2.1.45), encoded by WP_002516243.1 or HMPREF9584_RS07635. MetaNetX MNXR15051.
- UDP-glucosamine <=> UDP-galactosamine in the cytosol. UDPglucosamine 4-epimerase, encoded by HMPREF9584_RS08975.
- N-Acetyl-D-glucosamine 1-phosphate + proton + UTP => Diphosphate + UDP-N-acetyl-alpha-D-glucosamine(2-) in the cytosol. UDP-N-Acetylglucosamine Diphosphorylase (EC 2.7.7.23), encoded by 765086.3.1369_5_4.peg or 765086.3.23_5_4.peg. MetaNetX MNXR105033.
- UDP-N-acetyl-alpha-D-glucosamine(2-) <=> UDP-N-acetyl-D-mannosamine in the cytosol. UDP-N-acetylglucosamine 2-epimerase (EC 5.1.3.14), encoded by HMPREF9584_RS09400. MetaNetX MNXR55976.
- UDP-N-acetyl-D-mannosamine + Undecaprenyl diphospho N-acetyl-glucosamine <=> N-Acetyl-beta-D-mannosaminyl-1,4-N-acetyl-D- glucosaminyldiphosphoundecaprenol + proton + UDP in the cytosol. beta-1,4-N-acetylmannosaminyltransferase (EC 2.4.1.187), no gene assigned. MetaNetX MNXR71097.
- Water + UDP-N-acetyl-alpha-D-glucosamine(2-) <=> N-acetyl-D-mannosamine + proton + UDP in the cytosol. UDP-N-acetyl-D-glucosamine 2-epimerase (Hydrolysis) (EC 3.2.1.183, 5.1.3.14, 5.1.3.7), encoded by HMPREF9584_RS09400. KEGG R00414; MetaNetX MNXR105025.
- N-acetyl-D-mannosamine + ATP => N-acetyl-D-mannosamine 6-phosphate(2-) + ADP + proton in the cytosol. N-Acetyl-D-Mannosamine Kinase (EC 2.7.1.60), encoded by HMPREF9584_RS09060. Rhea 25256; KEGG R02705; MetaNetX MNXR95805.
- N-acetyl-D-mannosamine 6-phosphate(2-) <=> N-acetyl-D-glucosamine 6-phosphate(2-) in the cytosol. N-acetylmannosamine 6-phosphate epimerase (EC 5.1.3.9), encoded by HMPREF9584_RS06875 or WP_002518076.1 or HMPREF9584_RS10090 or WP_002525980.1. MetaNetX MNXR81674.
- N-acetyl-D-glucosamine 6-phosphate(2-) + Water => Acetate + D-Glucosamine 6-phosphate in the cytosol. N-Acetylglucosamine-6-Phosphate Deacetylase (EC 3.5.1.25), encoded by WP_002516723.1 or HMPREF9584_RS10940. Rhea 22939; KEGG R02059; MetaNetX MNXR95528.
- D-Glucosamine 6-phosphate + Water => D-Fructose 6-phosphate + Ammonium in the cytosol. Glucosamine-6-Phosphate Deaminase (EC 3.5.99.6), encoded by HMPREF9584_RS10900 or WP_002513215.1. Rhea 12175; KEGG R00765; MetaNetX MNXR99905.
- D-Fructose 6-phosphate + L-glutamine => D-Glucosamine 6-phosphate + L-glutamate in the cytosol. Glutamine-Fructose-6-Phosphate Transaminase (EC 2.6.1.16), encoded by 765086.3.2278.peg. MetaNetX MNXR100107.
- N-acetyl-D-mannosamine + hydrogenphosphate <=> N-acetyl-D-mannosamine 6-phosphate(2-) + Water in the cytosol. N-Acetyl-D-mannosamine 6-phosphate hydrolase, encoded by WP_032496928.1.
- UDP-N-acetyl-alpha-D-glucosamine(2-) <=> UDP-N-acetyl-D-galactosamine(2-) in the cytosol. UDP-N-Acetylglucosamine 4-Epimerase (EC 5.1.3.7), encoded by HMPREF9584_RS08975. MetaNetX MNXR55978.
- Phosphoenolpyruvate + UDP-N-acetyl-alpha-D-glucosamine(2-) <=> hydrogenphosphate + UDP-N-acetyl-3-O-(1-carboxyvinyl)-D-glucosamine in the cytosol. UDP-N-acetylglucosamine 1-carboxyvinyltransferase (EC 2.5.1.7), encoded by WP_002517919.1 or HMPREF9584_RS03500. MetaNetX MNXR55980.

Genes: WP_002516723.1, HMPREF9584_RS10940, HMPREF9584_RS01140, HMPREF9584_RS07630, HMPREF9584_RS0111705, WP_002525563.1, HMPREF9584_RS06875, WP_002518076.1, HMPREF9584_RS10090, WP_002525980.1, HMPREF9584_RS09060, WP_032496928.1, WP_002516243.1, HMPREF9584_RS07635, HMPREF9584_RS08975, HMPREF9584_RS10900, WP_002513215.1, 765086.3.2278.peg, HMPREF9584_RS09400, WP_002517919.1, HMPREF9584_RS03500, 765086.3.1369_5_4.peg, 765086.3.23_5_4.peg